Dyella79_base (Unsaif/metabolic_modelling_advancements): Lysine biosynthesis
Organism: an organism or community that the file does not name
3 reactions and 2 genes.
The model file names no subsystems; reactions are grouped by the subsystem or pathway that their identifiers have in BiGG, VMH, KEGG or MetaCyc, so a group may be only a fragment of its pathway.

- Acetyl-CoA + H2O + 2,3,4,5-Tetrahydrodipicolinate => CoA + N-Acetyl-L-2-amino-6-oxopimelate in the cytosol. L-2,3,4,5-tetrahydrodipicolinate N2-acetyltransferase (EC 2.3.1.89), encoded by WP_026635512.1.
- L-Glutamate + N-Acetyl-L-2-amino-6-oxopimelate <=> 2-Oxoglutarate + N6-Acetyl-LL-2,6-diaminoheptanedioate in the cytosol. E N-acetyl-L,L-diaminopimelate aminotransferase (EC 2.6.1.-), encoded by WP_026635156.1.
- H2O + N6-Acetyl-LL-2,6-diaminoheptanedioate <=> LL-2,6-Diaminoheptanedioate + Acetate in the cytosol. N-acetyl-L,L-diaminopimelate deacetylase (EC 3.5.1.47), no gene assigned.

Genes: WP_026635156.1, WP_026635512.1